Cardiolipin Biosynthesis CL(i-12:0/a-17:0/i-22:0/i-19:0)[rac] (SMP0367853)

Organism: Homo sapiens
Category: Metabolite Pathway / Metabolic

Description:
Cardiolipin (CL) is an important component of the inner mitochondrial membrane where it constitutes about 20% of the total lipid composition. It is essential for the optimal function of numerous enzymes that are involved in mitochondrial energy metabolism (Wikipedia). Cardiolipin biosynthesis occurs mainly in the mitochondria, but there also exists an alternative synthesis route for CDP-diacylglycerol that takes place in the endoplasmic reticulum. This second route may supplement this pathway. All membrane-localized enzymes are coloured dark green in the image. First, dihydroxyacetone phosphate (or glycerone phosphate) from glycolysis is used by the cytosolic enzyme glycerol-3-phosphate dehydrogenase [NAD(+)] to synthesize sn-glycerol 3-phosphate. Second, the mitochondrial outer membrane enzyme glycerol-3-phosphate acyltransferase esterifies an acyl-group to the sn-1 position of sn-glycerol 3-phosphate to form 1-acyl-sn-glycerol 3-phosphate (lysophosphatidic acid or LPA). Third, the enzyme 1-acyl-sn-glycerol-3-phosphate acyltransferase converts LPA into phosphatidic acid (PA or 1,2-diacyl-sn-glycerol 3-phosphate) by esterifying an acyl-group to the sn-2 position of the glycerol backbone. PA is then transferred to the inner mitochondrial membrane to continue cardiolipin synthesis. Fourth, magnesium-dependent phosphatidate cytidylyltransferase catalyzes the conversion of PA into CDP-diacylglycerol. Fifth, CDP-diacylglycerol--glycerol-3-phosphate 3-phosphatidyltransferase synthesizes phosphatidylglycerophosphate (PGP). Sixth, phosphatidylglycerophosphatase and protein-tyrosine phosphatase dephosphorylates PGP to form phosphatidylglycerol (PG). Last, cardiolipin synthase catalyzes the synthesis of cardiolipin by transferring a phosphatidyl group from a second CDP-diacylglycerol to PG. It requires a divalent metal cation cofactor.

Proteins:
Glycerol-3-phosphate dehydrogenase [NAD(+)], cytoplasmic (GPD1, P21695); 1-Acyl-sn-glycerol-3-phosphate acyltransferase epsilon (AGPAT5, Q9NUQ2); Phosphatidate cytidylyltransferase 2 (CDS2, O95674); CDP-diacylglycerol--glycerol-3-phosphate 3-phosphatidyltransferase, mitochondrial (PGS1, Q32NB8); Phosphatidylglycerophosphatase and protein-tyrosine phosphatase 1 (PTPMT1, Q8WUK0); Cardiolipin synthase (CRLS1, Q9UJA2); Glycerol-3-phosphate acyltransferase

Genes in the diagram:
GPAM

Metabolites:
Anteisoheptadecanoyl-CoA; CDP-DG(i-12:0/a-17:0); CDP-DG(i-22:0/i-19:0); Coenzyme A; Cytidine monophosphate; Cytidine triphosphate; Dihydroxyacetone phosphate; Glycerol 3-phosphate; Hydrogen Ion; Isododecanoyl-CoA; LysoPA(i-12:0/0:0); NAD; NADH; PA(i-12:0/a-17:0); PG(16:0/16:0); PGP(i-12:0/a-17:0); Phosphate; Pyrophosphate; Water

Reactions among these elements:
1. Dihydroxyacetone phosphate + NADH => Glycerol 3-phosphate + NAD; enzyme: Glycerol-3-phosphate dehydrogenase [NAD(+)], cytoplasmic (GPD1)
2. Isododecanoyl-CoA + Glycerol 3-phosphate => Coenzyme A + LysoPA(i-12:0/0:0); enzyme: Glycerol-3-phosphate acyltransferase (GPAM)
3. LysoPA(i-12:0/0:0) + Anteisoheptadecanoyl-CoA => PA(i-12:0/a-17:0) + Coenzyme A; enzyme: 1-Acyl-sn-glycerol-3-phosphate acyltransferase epsilon (AGPAT5)
4. Cytidine triphosphate + PA(i-12:0/a-17:0) => Pyrophosphate + CDP-DG(i-12:0/a-17:0); enzyme: Phosphatidate cytidylyltransferase 2 (CDS2)
5. CDP-DG(i-12:0/a-17:0) + Glycerol 3-phosphate => PGP(i-12:0/a-17:0) + Cytidine monophosphate; enzyme: CDP-diacylglycerol--glycerol-3-phosphate 3-phosphatidyltransferase, mitochondrial (PGS1)

References:
PMID 16678169, PMID 21173190, PMID 22409430, PMID 16460752, PMID 24549054, PMID 7772607, PMID 14702039, PMID 17974005